One subsystem of Path2Models BMID000000142023, a genome-scale metabolic model of Lactobacillus rhamnosus (strain ATCC 53103 / GG): 2 reactions and 2 genes.
The model assigns no subsystems; reactions are grouped by the KEGG pathway of their KEGG reaction, so a group may be only a fragment of its pathway. Arrows are two-way because the pipeline did not curate directions.

- 2-oxoglutarate + L-tyrosine zwitterion <=> 3-(4-hydroxyphenyl)pyruvate + L-glutamate in the intracellular. L-tyrosine:2-oxoglutarate aminotransferase (EC 2.6.1.1, 2.6.1.5, 2.6.1.57, 2.6.1.9), encoded by LGG_01435 or LGG_01446.
- H(+) + H2O + dioxygen + L-tyrosine zwitterion <=> H(+) + NH4(+) + 3-(4-hydroxyphenyl)pyruvate + hydrogen peroxide in the intracellular. L-Tyrosine:oxygen oxidoreductase (deaminating) (EC 1.4.3.2), encoded by LGG_01435 or LGG_01446.

Genes: LGG_01435, LGG_01446

Subsystem: Isoquinoline alkaloid biosynthesis